A KEGG organism pathway
Organism: Escherichia coli O127:H6 E2348/69 (EPEC) (Prokaryotes > Bacteria > Enterobacteria > Escherichia)
Projected from a reference pathway through KEGG orthologs, so not all of it need apply to this organism.

Genes:
- hdhA (E2348C_1704): 7-alpha-hydroxysteroid dehydrogenase, NAD-dependent [K00076; EC 1.1.1.159]

Name of this pathway: Secondary bile acid biosynthesis - Escherichia coli O127:H6 E2348/69 (EPEC)
KEGG pathway ecg00121
Class: Metabolism > Lipid metabolism
